A KEGG organism pathway
Organism: Ruegeria pomeroyi (Prokaryotes > Bacteria > Alphaproteobacteria > Ruegeria) (part 3 of 8)
Derived from the reference map by orthology, which does not show that the pathway is active here.

[Reaction sequence 30]
(3) (2R,3S)-3-Isopropylmalate <=> 4-Methyl-2-oxopentanoate. (2R,3S)-3-Isopropylmalate + NAD+ <=> (2S)-2-Isopropyl-3-oxosuccinate + NADH + H+ (R04426, EC 1.1.1.85). Catalysed by 3-isopropylmalate dehydrogenase: leuB (SPO0210). Then: 4-Methyl-2-oxopentanoate + CO2 <=> (2S)-2-Isopropyl-3-oxosuccinate (R01652). Non-enzymatic.

[Reaction sequence 31 (genes listed for only part of it)]
(1) Acetyl-CoA <=> Malonyl-CoA. ATP + Acetyl-CoA + HCO3- <=> ADP + Orthophosphate + Malonyl-CoA (R00742, EC 6.4.1.2). Catalysed by acetyl-CoA carboxylase, biotin carboxylase subunit: accC (SPO1010); acetyl-CoA carboxylase carboxyl transferase subunit alpha: accA (SPO3616); acetyl-CoA carboxylase carboxyl transferase subunit beta: accD (SPO3817); acetyl-CoA carboxylase biotin carboxyl carrier protein: accB (SPO1011), SPO2542.
(2) Malonyl-CoA <=> Malonyl-[acyl-carrier protein]. Malonyl-CoA + Acyl-carrier protein <=> CoA + Malonyl-[acyl-carrier protein] (R01626, EC 2.3.1.39). Catalysed by [acyl-carrier-protein] S-malonyltransferase: SPO0586, fabD (SPO2276).
(3) From the substrate of step 1: Acetyl-CoA <=> Acetyl-[acyl-carrier protein]. Reaction R01624. No gene is listed for this step.
(4) Acetyl-[acyl-carrier protein] + Malonyl-[acyl-carrier protein] <=> Acetoacetyl-[acp]. Reaction R04355 (fabB, fabF), as in step 1 of reaction sequence 1.
- Alternative to steps 3-4: Acetyl-CoA + Malonyl-[acyl-carrier protein] <=> Acetoacetyl-[acp]. Acetyl-CoA + Malonyl-[acyl-carrier protein] <=> Acetoacetyl-[acp] + CoA + CO2 (R10707, EC 2.3.1.180). Catalysed by 3-oxoacyl-[acyl-carrier-protein] synthase III: fabH-2 (SPO2494).

[Reaction sequence 32]
(1) Octanoyl-[acp] <=> [Lipoyl-carrier protein E2]-N6-octanoyl-L-lysine. Octanoyl-[acp] + Lipoyl-carrier protein E2 <=> [Lipoyl-carrier protein E2]-N6-octanoyl-L-lysine + Acyl-carrier protein (R12427, EC 2.3.1.181). Catalysed by lipoyl(octanoyl) transferase: lipB (SPO1389).
(2) [Lipoyl-carrier protein E2]-N6-octanoyl-L-lysine <=> Enzyme N6-(dihydrolipoyl)lysine. [Lipoyl-carrier protein E2]-N6-octanoyl-L-lysine + [Fe-S] cluster scaffold protein carrying a [4Fe-4S]2+ cluster + 2 S-Adenosyl-L-methionine + 2 Reduced [2Fe-2S] ferredoxin + 8 H+ <=> Enzyme N6-(dihydrolipoyl)lysine + [Fe-S] cluster scaffold protein + 2 Hydrogen sulfide + 4 Fe2+ + 2 L-Methionine + 2 5'-Deoxyadenosine + 2 Oxidized [2Fe-2S] ferredoxin (R12423, EC 2.8.1.8). Catalysed by lipoyl synthase: lipA (SPO2102).
(3) From the substrate of step 1: Octanoyl-[acp] <=> [Glycine cleavage system H]-N6-octanoyl-L-lysine. Octanoyl-[acp] + Glycine cleavage system H <=> [Glycine cleavage system H]-N6-octanoyl-L-lysine + Acyl-carrier protein (R12428, EC 2.3.1.181). Catalysed by lipoyl(octanoyl) transferase: lipB.
(4) [Glycine cleavage system H]-N6-octanoyl-L-lysine <=> Dihydrolipoylprotein. [Glycine cleavage system H]-N6-octanoyl-L-lysine + [Fe-S] cluster scaffold protein carrying a [4Fe-4S]2+ cluster + 2 S-Adenosyl-L-methionine + 2 Reduced [2Fe-2S] ferredoxin + 8 H+ <=> Dihydrolipoylprotein + [Fe-S] cluster scaffold protein + 2 Hydrogen sulfide + 4 Fe2+ + 2 L-Methionine + 2 5'-Deoxyadenosine + 2 Oxidized [2Fe-2S] ferredoxin (R12424, EC 2.8.1.8). Catalysed by lipoyl synthase: lipA.

[Reaction sequence 33]
(1) GMP <=> Guanosine. GMP + H2O <=> Guanosine + Orthophosphate (R01227, EC 3.1.3.5). Catalysed by 5'/3'-nucleotidase: surE; 5'-nucleotidase / UDP-sugar diphosphatase: SPO2904.
(2) Guanosine <=> Guanine. Guanosine + Orthophosphate <=> Guanine + alpha-D-Ribose 1-phosphate (R02147, EC 2.4.2.1). Catalysed by purine-nucleoside phosphorylase: deoD; purine-nucleoside/S-methyl-5'-thioadenosine phosphorylase / adenosine deaminase: SPO0906.
(3) Guanine <=> Xanthine. Guanine + H2O <=> Xanthine + Ammonia (R01676, EC 3.5.4.3). Catalysed by guanine deaminase: SPO2956.
(4) Xanthine <=> Urate. Reaction R02103 (SPOA0412, xdhA, xdhB), as in step 7 of reaction sequence 19.

[Reaction sequence 34]
(1) Ectoine <=> N(alpha)-Acetyl-L-2,4-diaminobutyrate. Ectoine + H2O <=> N(alpha)-Acetyl-L-2,4-diaminobutyrate (R09800, EC 3.5.4.44). Catalysed by ectoine hydrolase: doeA (SPO1140).
(2) N(alpha)-Acetyl-L-2,4-diaminobutyrate <=> L-2,4-Diaminobutanoate. N(alpha)-Acetyl-L-2,4-diaminobutyrate + H2O <=> L-2,4-Diaminobutanoate + Acetate (R09801, EC 3.5.1.125). Catalysed by N2-acetyl-L-2,4-diaminobutanoate deacetylase: doeB (SPO1139).
(3) L-2,4-Diaminobutanoate <=> L-Aspartate 4-semialdehyde. L-Glutamate + L-Aspartate 4-semialdehyde <=> 2-Oxoglutarate + L-2,4-Diaminobutanoate (R06977, EC 2.6.1.76). Catalysed by L-2,4-diaminobutyrate transaminase: doeD (SPO1136).
(4) L-Aspartate 4-semialdehyde <=> L-Aspartate. L-Aspartate 4-semialdehyde + NAD+ + H2O <=> L-Aspartate + NADH + H+ (R09805, EC 1.2.1.-). Catalysed by aspartate-semialdehyde dehydrogenase: doeC (SPO1137).

[Reaction sequence 35]
(1) S,S-Dimethyl-beta-propiothetin <=> 3-(Methylthio)propanoate. S,S-Dimethyl-beta-propiothetin + Tetrahydrofolate <=> 3-(Methylthio)propanoate + 5-Methyltetrahydrofolate (R10333, EC 2.1.1.269). Catalysed by dimethylsulfoniopropionate demethylase: dmdA (SPO1913).
(2) 3-(Methylthio)propanoate <=> 3-(Methylthio)propanoyl-CoA. ATP + 3-(Methylthio)propanoate + CoA <=> AMP + Diphosphate + 3-(Methylthio)propanoyl-CoA (R10820, EC 6.2.1.44). Catalysed by 3-(methylthio)propionyl---CoA ligase: SPO0677, dmdB (SPO2045).
(3) 3-(Methylthio)propanoyl-CoA <=> 3-(Methylthio)acryloyl-CoA. 3-(Methylthio)propanoyl-CoA + Acceptor <=> 3-(Methylthio)acryloyl-CoA + Reduced acceptor (R11130, EC 1.3.99.41). Catalysed by 3-(methylsulfanyl)propanoyl-CoA dehydrogenase: SPO0298, SPO2915, dmdC (SPO3804).
(4) 3-(Methylthio)acryloyl-CoA <=> Methanethiol + Acetaldehyde. 3-(Methylthio)acryloyl-CoA + 2 H2O <=> Acetaldehyde + Methanethiol + CoA + CO2 (R10936, EC 4.2.1.155). Catalysed by (methylthio)acryloyl-CoA hydratase: dmdD (SPO3805).

[Reaction sequence 36]
(1) 3-Phospho-D-glycerate <=> 3-Phosphonooxypyruvate. 3-Phospho-D-glycerate + NAD+ <=> 3-Phosphonooxypyruvate + NADH + H+ (R01513, EC 1.1.1.95). Catalysed by D-3-phosphoglycerate dehydrogenase / 2-oxoglutarate reductase: serA (SPO3355).
(2) 3-Phosphonooxypyruvate <=> O-Phospho-L-serine. O-Phospho-L-serine + 2-Oxoglutarate <=> 3-Phosphonooxypyruvate + L-Glutamate (R04173, EC 2.6.1.52). Catalysed by phosphoserine aminotransferase: SPO3354.
(3) O-Phospho-L-serine <=> L-Serine. O-Phospho-L-serine + H2O <=> L-Serine + Orthophosphate (R00582, EC 3.1.3.3). Catalysed by phosphoserine phosphatase: serB-1 (SPO2363), serB-2 (SPO3353).

[Reaction sequence 37]
(1) L-Glutamate <=> L-Glutamyl 5-phosphate. ATP + L-Glutamate <=> ADP + L-Glutamyl 5-phosphate (R00239, EC 2.7.2.11). Catalysed by glutamate 5-kinase: proB (SPO1985).
(2) L-Glutamyl 5-phosphate <=> L-Glutamate 5-semialdehyde. L-Glutamate 5-semialdehyde + Orthophosphate + NADP+ <=> L-Glutamyl 5-phosphate + NADPH + H+ (R03313, EC 1.2.1.41). Catalysed by glutamate-5-semialdehyde dehydrogenase: proA (SPO1984).
(3) L-Glutamate 5-semialdehyde <=> (S)-1-Pyrroline-5-carboxylate. L-Glutamate 5-semialdehyde <=> (S)-1-Pyrroline-5-carboxylate + H2O (R03314). Non-enzymatic.
(4) (S)-1-Pyrroline-5-carboxylate <=> L-Proline. L-Proline + NADP+ <=> (S)-1-Pyrroline-5-carboxylate + NADPH + H+ (R01251, EC 1.5.1.2). Catalysed by pyrroline-5-carboxylate reductase: SPO0165, proC (SPO0911).

[Reaction sequence 38]
(1) Choline <=> Betaine aldehyde. Choline + Acceptor <=> Betaine aldehyde + Reduced acceptor (R01025, EC 1.1.99.1). Catalysed by choline dehydrogenase: betA (SPO1088).
(2) Betaine aldehyde <=> Betaine. Betaine aldehyde + NAD+ + H2O <=> Betaine + NADH + 2 H+ (R02565, EC 1.2.1.8). Catalysed by betaine-aldehyde dehydrogenase: betB (SPO0084). Alternatively: Betaine aldehyde + NADP+ + H2O <=> Betaine + NADPH + 2 H+ (R02566, EC 1.2.1.8). Catalysed by betaine-aldehyde dehydrogenase: betB.

[Reaction sequence 39]
(1) Phosphatidylethanolamine <=> Phosphatidyl-N-methylethanolamine. S-Adenosyl-L-methionine + Phosphatidylethanolamine <=> S-Adenosyl-L-homocysteine + Phosphatidyl-N-methylethanolamine (R02056, EC 2.1.1.17). Catalysed by phosphatidylethanolamine/phosphatidyl-N-methylethanolamine N-methyltransferase: pmtA (SPOA0294).
(2) Phosphatidyl-N-methylethanolamine <=> Phosphatidyl-N-dimethylethanolamine. S-Adenosyl-L-methionine + Phosphatidyl-N-methylethanolamine <=> S-Adenosyl-L-homocysteine + Phosphatidyl-N-dimethylethanolamine (R03424, EC 2.1.1.71). Catalysed by phosphatidylethanolamine/phosphatidyl-N-methylethanolamine N-methyltransferase: pmtA.
(3) Phosphatidyl-N-dimethylethanolamine <=> Phosphatidylcholine. S-Adenosyl-L-methionine + Phosphatidyl-N-dimethylethanolamine <=> S-Adenosyl-L-homocysteine + Phosphatidylcholine (R01320, EC 2.1.1.71). Catalysed by phosphatidylethanolamine/phosphatidyl-N-methylethanolamine N-methyltransferase: pmtA.

[Reaction sequence 40]
(1) Phosphatidate <=> CDP-diacylglycerol. CTP + Phosphatidate <=> Diphosphate + CDP-diacylglycerol (R01799, EC 2.7.7.41). Catalysed by phosphatidate cytidylyltransferase: cdsA (SPO1666).
(2) CDP-diacylglycerol <=> Phosphatidylserine. CDP-diacylglycerol + L-Serine <=> CMP + Phosphatidylserine (R01800, EC 2.7.8.8). Catalysed by CDP-diacylglycerol---serine O-phosphatidyltransferase: pssA (SPOA0293).
(3) Phosphatidylserine <=> Phosphatidylethanolamine. Phosphatidylserine <=> Phosphatidylethanolamine + CO2 (R02055, EC 4.1.1.65). Catalysed by phosphatidylserine decarboxylase: psd (SPOA0292).

[Reaction sequence 41]
(1) Carbamoyl phosphate + L-Ornithine <=> L-Citrulline. Carbamoyl phosphate + L-Ornithine <=> Orthophosphate + L-Citrulline (R01398, EC 2.1.3.3). Catalysed by ornithine carbamoyltransferase: argF (SPO0963).
(2) L-Citrulline + L-Aspartate <=> N-(L-Arginino)succinate. ATP + L-Citrulline + L-Aspartate <=> AMP + Diphosphate + N-(L-Arginino)succinate (R01954, EC 6.3.4.5). Catalysed by argininosuccinate synthase: argG (SPO0018).
(3) N-(L-Arginino)succinate <=> L-Arginine + Fumarate. N-(L-Arginino)succinate <=> Fumarate + L-Arginine (R01086, EC 4.3.2.1). Catalysed by argininosuccinate lyase: argH (SPO0332).

[Reaction sequence 42]
(1) L-Serine <=> O-Acetyl-L-serine. L-Serine + Acetyl-CoA <=> O-Acetyl-L-serine + CoA (R00586, EC 2.3.1.30). Catalysed by serine O-acetyltransferase: cysE (SPO2247).
(2) O-Acetyl-L-serine + Hydrogen sulfide <=> L-Cysteine. O-Acetyl-L-serine + Hydrogen sulfide <=> L-Cysteine + Acetate (R00897, EC 2.5.1.47). Catalysed by cysteine synthase: SPO1921, cysK (SPO2246).

[Reaction sequence 43 (genes listed for only part of it)]
(1) Dimethylallyl diphosphate + Isopentenyl diphosphate <=> Geranyl diphosphate. Dimethylallyl diphosphate + Isopentenyl diphosphate <=> Diphosphate + Geranyl diphosphate (R01658, EC 2.5.1.1). Catalysed by farnesyl diphosphate synthase: ispA (SPO0248).
(2) Geranyl diphosphate + Isopentenyl diphosphate <=> trans,trans-Farnesyl diphosphate. Geranyl diphosphate + Isopentenyl diphosphate <=> Diphosphate + trans,trans-Farnesyl diphosphate (R02003, EC 2.5.1.10). Catalysed by farnesyl diphosphate synthase: ispA.
(3) trans,trans-Farnesyl diphosphate + Isopentenyl diphosphate <=> Geranylgeranyl diphosphate. Reaction R02061. No gene is listed for this step.

[Reaction sequence 44]
(1) L-Arginine <=> L-Ornithine. L-Arginine + H2O <=> L-Ornithine + Urea (R00551, EC 3.5.3.1). Catalysed by arginase: rocF (SPO2119).
(2) L-Ornithine <=> Putrescine. L-Ornithine <=> Putrescine + CO2 (R00670, EC 4.1.1.17). Catalysed by ornithine decarboxylase: SPO0364.

[Reaction sequence 45]
(1) L-Glutamate <=> gamma-L-Glutamyl-L-cysteine. ATP + L-Glutamate + L-Cysteine <=> ADP + Orthophosphate + gamma-L-Glutamyl-L-cysteine (R00894, EC 6.3.2.2). Catalysed by glutamate---cysteine ligase: gshA (SPO3626); glutamate---cysteine ligase / carboxylate-amine ligase: SPO2209.
(2) gamma-L-Glutamyl-L-cysteine <=> Glutathione. ATP + gamma-L-Glutamyl-L-cysteine + Glycine <=> ADP + Orthophosphate + Glutathione (R00497, EC 6.3.2.3). Catalysed by glutathione synthase: gshB (SPO0401).

[Reaction sequence 46]
(1) Acetyl-CoA <=> Acetyl phosphate. Acetyl-CoA + Orthophosphate <=> CoA + Acetyl phosphate (R00230, EC 2.3.1.8). Catalysed by phosphate acetyltransferase: SPO0115, pta (SPO3560).
(2) Acetyl phosphate <=> Acetate. ATP + Acetate <=> ADP + Acetyl phosphate (R00315, EC 2.7.2.1). Catalysed by acetate kinase: ackA (SPO0116).

[Reaction sequence 47]
(1) (S)-Malate <=> Pyruvate + CO2. (S)-Malate + NADP+ <=> Pyruvate + CO2 + NADPH + H+ (R00216, EC 1.1.1.40). Catalysed by malate dehydrogenase (oxaloacetate-decarboxylating)(NADP+): maeB (SPO0012), SPO2932.
(2) Pyruvate <=> Phosphoenolpyruvate. ATP + Pyruvate + Orthophosphate <=> AMP + Phosphoenolpyruvate + Diphosphate (R00206, EC 2.7.9.1). Catalysed by pyruvate, orthophosphate dikinase: ppdK (SPO1359).

[Reaction sequence 48]
(1) L-Proline <=> (S)-1-Pyrroline-5-carboxylate. L-Proline + Quinone <=> (S)-1-Pyrroline-5-carboxylate + Hydroquinone (R01253, EC 1.5.5.2). Catalysed by RHH-type transcriptional regulator, proline utilization regulon repressor / proline dehydrogenase / delta 1-pyrroline-5-carboxylate dehydrogenase: putA (SPO3010).
(2) (S)-1-Pyrroline-5-carboxylate <=> L-Glutamate 5-semialdehyde. L-Glutamate 5-semialdehyde <=> (S)-1-Pyrroline-5-carboxylate + H2O (R03314). Non-enzymatic.
(3) L-Glutamate 5-semialdehyde <=> L-Glutamate. L-Glutamate 5-semialdehyde + NADP+ + H2O <=> L-Glutamate + NADPH + H+ (R13148, EC 1.2.1.88). Catalysed by RHH-type transcriptional regulator, proline utilization regulon repressor / proline dehydrogenase / delta 1-pyrroline-5-carboxylate dehydrogenase: putA.

[Reaction sequence 49 (genes listed for only part of it)]
(1) Acetyl-CoA <=> Malonyl-CoA. Reaction R00742 (accC, accA, accD, accB, SPO2542), as in step 1 of reaction sequence 31.
(2) Malonyl-CoA <=> 3-Oxopropanoate. Reaction R00740. No gene is listed for this step.
(3) 3-Oxopropanoate <=> 3-Hydroxypropanoate. Reaction R09289. No gene is listed for this step.
(4) 3-Hydroxypropanoate <=> 3-Hydroxypropionyl-CoA. Reaction R09286. No gene is listed for this step.
(5) 3-Hydroxypropionyl-CoA <=> Propenoyl-CoA. 3-Hydroxypropionyl-CoA <=> Propenoyl-CoA + H2O (R03045, EC 4.2.1.17). Catalysed by 3-hydroxyacyl-CoA dehydrogenase / enoyl-CoA hydratase / 3-hydroxybutyryl-CoA epimerase: fabJ-1, fabJ-2.
(6) Propenoyl-CoA <=> Propanoyl-CoA. Propanoyl-CoA + NADP+ <=> Propenoyl-CoA + NADPH + H+ (R00919, EC 1.3.1.-). Catalysed by acrylyl-CoA reductase (NADPH): acuI (SPO1914).
(7) Propanoyl-CoA <=> (S)-Methylmalonyl-CoA. Reaction R01859 (pccA, pccB), as in step 12 of reaction sequence 3.
(8) (S)-Methylmalonyl-CoA <=> (R)-Methylmalonyl-CoA. Reaction R02765 (SPO0932), as in step 13 of reaction sequence 3.
(9) (R)-Methylmalonyl-CoA <=> Succinyl-CoA. Reaction R00833 (SPO1105), as in step 14 of reaction sequence 3.
(10) Succinyl-CoA <=> Succinate. Reaction R00406. No gene is listed for this step.
(11) Succinate <=> Fumarate. Reaction R02164 (sdhA, sdhB, sdhC, sdhD), as in step 8 of reaction sequence 4.
(12) Fumarate <=> (S)-Malate. Reaction R01082 (SPO1498, fumC), as in step 9 of reaction sequence 4.
(13) (S)-Malate <=> L-Malyl-CoA. Reaction R00406. No gene is listed for this step.
(14) L-Malyl-CoA <=> Acetyl-CoA + Glyoxylate. Reaction R00473 (SPO1565, mclA), as in step 10 of reaction sequence 3.
(15) From the product of step 6: Propanoyl-CoA <=> L-erythro-3-Methylmalyl-CoA. Reaction R00934 (SPO1565, mclA), as in step 9 of reaction sequence 3.
(16) L-erythro-3-Methylmalyl-CoA <=> 2-Methylfumaryl-CoA. Reaction R05076 (SPO0355), as in step 8 of reaction sequence 3.
(17) 2-Methylfumaryl-CoA <=> 3-Methylfumaryl-CoA. Reaction R09283. No gene is listed for this step.
(18) 3-Methylfumaryl-CoA <=> (3S)-Citramalyl-CoA. 3-Methylfumaryl-CoA + H2O <=> (3S)-Citramalyl-CoA (R09282, EC 4.2.1.153). Catalysed by 3-methylfumaryl-CoA hydratase: SPO1598.
(19) (3S)-Citramalyl-CoA <=> Acetyl-CoA + Pyruvate (R00237, EC 4.1.3.25). Catalysed by malyl-CoA/(S)-citramalyl-CoA lyase: SPO1565, mclA.

[Reaction sequence 50 (genes listed for only part of it)]
(1) CO2 + D-Ribulose 1,5-bisphosphate <=> 3-Phospho-D-glycerate. Reaction R00024. No gene is listed for this step.
(2) 3-Phospho-D-glycerate <=> 3-Phospho-D-glyceroyl phosphate. Reaction R01512 (pgk), as in step 4 of reaction sequence 11.
(3) 3-Phospho-D-glyceroyl phosphate <=> D-Glyceraldehyde 3-phosphate. Reaction R01061 (gap-1, gap-2, gap-3), as in step 5 of reaction sequence 11.
(4) D-Glyceraldehyde 3-phosphate <=> Glycerone phosphate. Reaction R01015 (tpiA), as in step 6 of reaction sequence 11.
(5) D-Glyceraldehyde 3-phosphate + Glycerone phosphate <=> D-Fructose 1,6-bisphosphate. Reaction R01068 (fda), as in step 7 of reaction sequence 11.
(6) D-Fructose 1,6-bisphosphate <=> D-Fructose 6-phosphate. Reaction R00762 (glpX), as in step 8 of reaction sequence 11.
(7) D-Fructose 6-phosphate + D-Glyceraldehyde 3-phosphate <=> D-Erythrose 4-phosphate + D-Xylulose 5-phosphate. Reaction R01067 (tkt), as in step 1 of reaction sequence 23.
(8) D-Erythrose 4-phosphate + Glycerone phosphate <=> Sedoheptulose 1,7-bisphosphate. Sedoheptulose 1,7-bisphosphate <=> Glycerone phosphate + D-Erythrose 4-phosphate (R01829, EC 4.1.2.13). Catalysed by fructose-bisphosphate aldolase, class I: fda.
(9) From the product of step 7: D-Erythrose 4-phosphate + D-Fructose 6-phosphate <=> Sedoheptulose 7-phosphate + D-Glyceraldehyde 3-phosphate. Reaction R08575 (fsaB), as in step 2 of reaction sequence 23.
(10) From the product of step 8: Sedoheptulose 1,7-bisphosphate <=> Sedoheptulose 7-phosphate. Sedoheptulose 1,7-bisphosphate + H2O <=> Sedoheptulose 7-phosphate + Orthophosphate (R01845, EC 3.1.3.11, 3.1.3.37). Catalysed by fructose-1,6-bisphosphatase II / sedoheptulose-1,7-bisphosphatase: glpX.
(11) Sedoheptulose 7-phosphate + D-Glyceraldehyde 3-phosphate <=> D-Ribose 5-phosphate + D-Xylulose 5-phosphate. Reaction R01641 (tkt), as in step 3 of reaction sequence 23.
(12) D-Ribose 5-phosphate <=> D-Ribulose 5-phosphate. Reaction R01056 (rpiA, rpiB), as in step 5 of reaction sequence 23.
(13) From the product of step 11: D-Xylulose 5-phosphate <=> D-Ribulose 5-phosphate. Reaction R01529 (rpe), as in step 4 of reaction sequence 23.
(14) D-Ribulose 5-phosphate <=> D-Ribulose 1,5-bisphosphate. Reaction R01523. No gene is listed for this step.

[Reaction sequence 51 (genes listed for only part of it)]
(1) GTP <=> Formamidopyrimidine nucleoside triphosphate. Reaction R00428 (SPO1352), as in step 1 of reaction sequence 12.
(2) Formamidopyrimidine nucleoside triphosphate <=> 2,5-Diaminopyrimidine nucleoside triphosphate. Reaction R05046 (SPO1352), as in step 2 of reaction sequence 12.
(3) 2,5-Diaminopyrimidine nucleoside triphosphate <=> 2,5-Diamino-6-(5'-triphosphoryl-3',4'-trihydroxy-2'-oxopentyl)-amino-4-oxopyrimidine. Reaction R05048 (SPO1352), as in step 3 of reaction sequence 12.
(4) 2,5-Diamino-6-(5'-triphosphoryl-3',4'-trihydroxy-2'-oxopentyl)-amino-4-oxopyrimidine <=> 7,8-Dihydroneopterin 3'-triphosphate. Reaction R04639 (SPO1352), as in step 4 of reaction sequence 12.
(5) 7,8-Dihydroneopterin 3'-triphosphate <=> Dihydroneopterin phosphate. 7,8-Dihydroneopterin 3'-triphosphate + H2O <=> Dihydroneopterin phosphate + Diphosphate (R04638, EC 3.6.1.67). Catalysed by dihydroneopterin triphosphate diphosphatase: SPO0803.
(6) Dihydroneopterin phosphate <=> 7,8-Dihydroneopterin. Reaction R04621. No gene is listed for this step.
- Alternative to steps 5-6: 7,8-Dihydroneopterin 3'-triphosphate <=> 7,8-Dihydroneopterin. 7,8-Dihydroneopterin 3'-triphosphate + 3 H2O <=> 7,8-Dihydroneopterin + 3 Orthophosphate (R04620, EC 3.1.3.1). Catalysed by alkaline phosphatase D: SPO0260.
(7) 7,8-Dihydroneopterin <=> 6-(Hydroxymethyl)-7,8-dihydropterin. 7,8-Dihydroneopterin <=> Glycolaldehyde + 6-(Hydroxymethyl)-7,8-dihydropterin (R03504, EC 4.1.2.25). Catalysed by 7,8-dihydroneopterin aldolase/epimerase/oxygenase: SPO1362.
(8) 6-(Hydroxymethyl)-7,8-dihydropterin <=> 6-Hydroxymethyl-7,8-dihydropterin diphosphate. ATP + 6-(Hydroxymethyl)-7,8-dihydropterin <=> AMP + 6-Hydroxymethyl-7,8-dihydropterin diphosphate (R03503, EC 2.7.6.3). Catalysed by 2-amino-4-hydroxy-6-hydroxymethyldihydropteridine diphosphokinase: folK (SPO3205).
(9) From the product of step 7: 6-(Hydroxymethyl)-7,8-dihydropterin <=> Dihydropteroate. 6-(Hydroxymethyl)-7,8-dihydropterin + 4-Aminobenzoate <=> Dihydropteroate + H2O (R03066, EC 2.5.1.15). Catalysed by dihydropteroate synthase: folP (SPO1363).
(10) From the product of step 8: 6-Hydroxymethyl-7,8-dihydropterin diphosphate <=> Dihydropteroate. 6-Hydroxymethyl-7,8-dihydropterin diphosphate + 4-Aminobenzoate <=> Diphosphate + Dihydropteroate (R03067, EC 2.5.1.15). Catalysed by dihydropteroate synthase: folP.
(11) Dihydropteroate <=> Dihydrofolate. ATP + Dihydropteroate + L-Glutamate <=> ADP + Orthophosphate + Dihydrofolate (R02237, EC 6.3.2.12, 6.3.2.17). Catalysed by dihydrofolate synthase / folylpolyglutamate synthase: folC (SPO3818).
(12) Dihydrofolate <=> Tetrahydrofolate. Reaction R00936 or R00939. No gene is listed for this step.

[Reaction sequence 52 (genes listed for only part of it)]
(1) beta-D-Glucose 6-phosphate <=> D-Glucono-1,5-lactone 6-phosphate. Reaction R02736 (zwf-1, zwf-2), as in step 1 of reaction sequence 28. Alternatively: beta-D-Glucose 6-phosphate + NAD+ <=> D-Glucono-1,5-lactone 6-phosphate + NADH + H+ (R10907, EC 1.1.1.363). Catalysed by glucose-6-phosphate 1-dehydrogenase: zwf-1, zwf-2.
(2) D-Glucono-1,5-lactone 6-phosphate <=> 6-Phospho-D-gluconate. Reaction R02035 (pgl), as in step 2 of reaction sequence 28.
(3) 6-Phospho-D-gluconate <=> D-Ribulose 5-phosphate. Reaction R01528 or R10221. No gene is listed for this step.
(4) D-Ribulose 5-phosphate <=> D-Xylulose 5-phosphate. Reaction R01529 (rpe), as in step 4 of reaction sequence 23.
(5) From the product of step 3: D-Ribulose 5-phosphate <=> D-Ribose 5-phosphate. Reaction R01056 (rpiA, rpiB), as in step 5 of reaction sequence 23.
(6) D-Ribose 5-phosphate + D-Xylulose 5-phosphate <=> Sedoheptulose 7-phosphate + D-Glyceraldehyde 3-phosphate. Reaction R01641 (tkt), as in step 3 of reaction sequence 23.
(7) Sedoheptulose 7-phosphate + D-Glyceraldehyde 3-phosphate <=> D-Erythrose 4-phosphate + D-Fructose 6-phosphate. Reaction R08575 (fsaB), as in step 2 of reaction sequence 23.
(8) D-Erythrose 4-phosphate + D-Xylulose 5-phosphate <=> D-Fructose 6-phosphate + D-Glyceraldehyde 3-phosphate. Reaction R01067 (tkt), as in step 1 of reaction sequence 23.
(9) D-Fructose 6-phosphate <=> alpha-D-Glucose 6-phosphate. alpha-D-Glucose 6-phosphate <=> D-Fructose 6-phosphate (R13199, EC 5.3.1.9). Catalysed by glucose-6-phosphate isomerase: pgi (SPO2046).
(10) alpha-D-Glucose 6-phosphate <=> beta-D-Glucose 6-phosphate (R02739, EC 5.3.1.9). Catalysed by glucose-6-phosphate isomerase: pgi.

[Reaction sequence 53 (genes listed for only part of it)]
(1) L-Glutamate <=> L-Glutamyl-tRNA(Glu). tRNA(Glu) + L-Glutamate + ATP <=> L-Glutamyl-tRNA(Glu) + Diphosphate + AMP (R05578, EC 6.1.1.17). Catalysed by glutamyl-tRNA synthetase: gltX-1 (SPO0430), gltX-2 (SPO2156).
(2) L-Glutamyl-tRNA(Glu) <=> (S)-4-Amino-5-oxopentanoate. Reaction R04109. No gene is listed for this step.
(3) (S)-4-Amino-5-oxopentanoate <=> 5-Aminolevulinate. 5-Aminolevulinate <=> (S)-4-Amino-5-oxopentanoate (R02272, EC 5.4.3.8). Catalysed by glutamate-1-semialdehyde 2,1-aminomutase: hemL (SPO1597), SPOA0312.
(4) 5-Aminolevulinate <=> Porphobilinogen. 2 5-Aminolevulinate <=> Porphobilinogen + 2 H2O (R00036, EC 4.2.1.24). Catalysed by porphobilinogen synthase: hemB (SPO2076).
(5) Porphobilinogen <=> Hydroxymethylbilane. 4 Porphobilinogen + H2O <=> Hydroxymethylbilane + 4 Ammonia (R00084, EC 2.5.1.61). Catalysed by hydroxymethylbilane synthase: hemC (SPO3649).
(6) Hydroxymethylbilane <=> Uroporphyrinogen III. Hydroxymethylbilane <=> Uroporphyrinogen III + H2O (R03165, EC 4.2.1.75). Catalysed by uroporphyrinogen-III synthase: SPO3853.
(7) Uroporphyrinogen III <=> Coproporphyrinogen III. Uroporphyrinogen III <=> Coproporphyrinogen III + 4 CO2 (R03197, EC 4.1.1.37). Catalysed by uroporphyrinogen decarboxylase: hemE (SPO3648).
(8) Coproporphyrinogen III <=> Protoporphyrinogen IX. Coproporphyrinogen III + Oxygen <=> Protoporphyrinogen IX + 2 CO2 + 2 H2O (R03220, EC 1.3.3.3). Catalysed by coproporphyrinogen III oxidase: hemF (SPO3653). Alternatively: Coproporphyrinogen III + 2 S-Adenosyl-L-methionine <=> Protoporphyrinogen IX + 2 CO2 + 2 L-Methionine + 2 5'-Deoxyadenosine (R06895, EC 1.3.98.3). Catalysed by oxygen-independent coproporphyrinogen III oxidase: hemN (SPO3532).
(9) Protoporphyrinogen IX <=> Protoporphyrin. Protoporphyrinogen IX + 3 Acceptor <=> Protoporphyrin + 3 Reduced acceptor (R12605, EC 1.3.99.-). Catalysed by protoporphyrinogen IX oxidase: SPO3893.
(10) Protoporphyrin <=> Heme. Protoporphyrin + Fe2+ <=> Heme + 2 H+ (R00310, EC 4.98.1.1). Catalysed by protoporphyrin/coproporphyrin ferrochelatase: hemH (SPO0073).

[Reaction sequence 54 (genes listed for only part of it)]
(1) Acetyl-CoA <=> Pyruvate. Reaction R01196 or R10866. No gene is listed for this step.
(2) Pyruvate <=> Phosphoenolpyruvate. Reaction R00206 (ppdK), as in step 2 of reaction sequence 47.
(3) Phosphoenolpyruvate <=> Oxaloacetate. Orthophosphate + Oxaloacetate <=> H2O + Phosphoenolpyruvate + CO2 (R00345, EC 4.1.1.31). Catalysed by phosphoenolpyruvate carboxylase: ppc (SPO1571).
- Alternative to steps 2-3: Pyruvate <=> Oxaloacetate. ATP + Pyruvate + HCO3- <=> ADP + Orthophosphate + Oxaloacetate (R00344, EC 6.4.1.1). Catalysed by pyruvate carboxylase: pyc (SPO1171).
(4) Oxaloacetate <=> (S)-Malate. Reaction R00342 (mdh), as in step 10 of reaction sequence 4.
(5) (S)-Malate <=> Fumarate. Reaction R01082 (SPO1498, fumC), as in step 9 of reaction sequence 4.
(6) Fumarate <=> Succinate. Reaction R02164 (sdhA, sdhB, sdhC, sdhD), as in step 8 of reaction sequence 4.
(7) Succinate <=> Succinyl-CoA. Reaction R00405 (sucD, SPO0347), as in step 7 of reaction sequence 4.
(8) Succinyl-CoA <=> 2-Oxoglutarate. Reaction R01197. No gene is listed for this step.
(9) 2-Oxoglutarate <=> Isocitrate. Reaction R00267 (icd), as in step 3 of reaction sequence 4.
(10) Isocitrate <=> cis-Aconitate. Reaction R01900 (acnA), as in step 2 of reaction sequence 4.
(11) cis-Aconitate <=> Citrate. Reaction R01325 (acnA), as in step 2 of reaction sequence 4.
(12) Citrate <=> (3S)-Citryl-CoA. Reaction R01322. No gene is listed for this step.
(13) (3S)-Citryl-CoA <=> Oxaloacetate + Acetyl-CoA. Reaction R00354. No gene is listed for this step.

[Reaction sequence 55 (genes listed for only part of it)]
(1) Uroporphyrinogen III <=> Precorrin 2. Reaction R03194 (cobA-1, cobA-2, nirE), as in step 1 of reaction sequence 7.
(2) Precorrin 2 <=> Sirohydrochlorin. Reaction R03947. No gene is listed for this step.
(3) Sirohydrochlorin <=> Cobalt-sirohydrochlorin. Reaction R05807. No gene is listed for this step.
(4) Cobalt-sirohydrochlorin <=> Cobalt-factor III. Cobalt-sirohydrochlorin + S-Adenosyl-L-methionine <=> Cobalt-factor III + S-Adenosyl-L-homocysteine (R05808, EC 2.1.1.151). Catalysed by precorrin-2/cobalt-factor-2 C20-methyltransferase: cobI.
(5) Cobalt-factor III <=> Cobalt-precorrin 4. S-Adenosyl-L-methionine + Cobalt-factor III + Reduced acceptor <=> S-Adenosyl-L-homocysteine + Cobalt-precorrin 4 + Acceptor (R11580, EC 2.1.1.272). Catalysed by precorrin-3B C17-methyltransferase / cobalt-factor III methyltransferase: cobJ.
(6) Cobalt-precorrin 4 <=> Cobalt-precorrin 5A. Cobalt-precorrin 4 + S-Adenosyl-L-methionine <=> Cobalt-precorrin 5A + S-Adenosyl-L-homocysteine (R05810, EC 2.1.1.271). Catalysed by precorrin-4/cobalt-precorrin-4 C11-methyltransferase: cobM.
(7) Cobalt-precorrin 5A <=> Cobalt-precorrin 5B. Cobalt-precorrin 5A + H2O <=> Cobalt-precorrin 5B + Acetaldehyde (R07772, EC 3.7.1.12). Catalysed by cobalt-precorrin 5A hydrolase: SPO2870.
(8) Cobalt-precorrin 5B <=> Cobalt-precorrin 6. Reaction R07773. No gene is listed for this step.
(9) Cobalt-precorrin 6 <=> Cobalt-dihydro-precorrin 6. Cobalt-precorrin 6 + NADH + H+ <=> Cobalt-dihydro-precorrin 6 + NAD+ (R05812, EC 1.3.1.106). Catalysed by precorrin-6A/cobalt-precorrin-6A reductase: cobK.
(10) Cobalt-dihydro-precorrin 6 <=> Cobalt-precorrin 7. Cobalt-dihydro-precorrin 6 + S-Adenosyl-L-methionine <=> Cobalt-precorrin 7 + S-Adenosyl-L-homocysteine + CO2 (R07774, EC 2.1.1.196). Catalysed by precorrin-6B C5,15-methyltransferase / cobalt-precorrin-6B C5,C15-methyltransferase: cobL.
(11) Cobalt-precorrin 7 <=> Cobalt-precorrin 8. Cobalt-precorrin 7 + S-Adenosyl-L-methionine <=> Cobalt-precorrin 8 + S-Adenosyl-L-homocysteine (R07775, EC 2.1.1.289). Catalysed by precorrin-6B C5,15-methyltransferase / cobalt-precorrin-6B C5,C15-methyltransferase: cobL.
(12) Cobalt-precorrin 8 <=> Cobyrinate (R05814, EC 5.4.99.60). Catalysed by precorrin-8X/cobalt-precorrin-8 methylmutase: cobH.
(13) Cobyrinate <=> Cob(II)yrinate a,c diamide. Cobyrinate + 2 L-Glutamine + 2 ATP + 2 H2O <=> Cob(II)yrinate a,c diamide + 2 L-Glutamate + 2 ADP + 2 Orthophosphate (R05815, EC 6.3.5.11). Catalysed by cobyrinic acid a,c-diamide synthase: cobB.

[Reaction sequence 56 (genes listed for only part of it)]
(1) 5-Phospho-alpha-D-ribose 1-diphosphate <=> 1-(5-Phospho-D-ribosyl)-ATP. 1-(5-Phospho-D-ribosyl)-ATP + Diphosphate <=> ATP + 5-Phospho-alpha-D-ribose 1-diphosphate (R01071, EC 2.4.2.17). Catalysed by ATP phosphoribosyltransferase: SPO0669; ATP phosphoribosyltransferase regulatory subunit: SPO0668.
(2) 1-(5-Phospho-D-ribosyl)-ATP <=> Phosphoribosyl-AMP. 1-(5-Phospho-D-ribosyl)-ATP + H2O <=> Phosphoribosyl-AMP + Diphosphate (R04035, EC 3.6.1.31). Catalysed by phosphoribosyl-ATP pyrophosphohydrolase: SPO1155.
(3) Phosphoribosyl-AMP <=> 5-(5-Phospho-D-ribosylaminoformimino)-1-(5-phosphoribosyl)-imidazole-4-carboxamide. Phosphoribosyl-AMP + H2O <=> 5-(5-Phospho-D-ribosylaminoformimino)-1-(5-phosphoribosyl)-imidazole-4-carboxamide (R04037, EC 3.5.4.19). Catalysed by phosphoribosyl-AMP cyclohydrolase: hisI (SPO1684).
(4) 5-(5-Phospho-D-ribosylaminoformimino)-1-(5-phosphoribosyl)-imidazole-4-carboxamide <=> N-(5'-Phospho-D-1'-ribulosylformimino)-5-amino-1-(5''-phospho-D-ribosyl)-4-imidazolecarboxamide (R04640, EC 5.3.1.16). Catalysed by phosphoribosylformimino-5-aminoimidazole carboxamide ribotide isomerase: hisA (SPO1158), SPO2272.
(5) N-(5'-Phospho-D-1'-ribulosylformimino)-5-amino-1-(5''-phospho-D-ribosyl)-4-imidazolecarboxamide <=> D-erythro-1-(Imidazol-4-yl)glycerol 3-phosphate. N-(5'-Phospho-D-1'-ribulosylformimino)-5-amino-1-(5''-phospho-D-ribosyl)-4-imidazolecarboxamide + L-Glutamine <=> D-erythro-1-(Imidazol-4-yl)glycerol 3-phosphate + 1-(5'-Phosphoribosyl)-5-amino-4-imidazolecarboxamide + L-Glutamate (R04558, EC 4.3.2.10). Catalysed by imidazole glycerol-phosphate synthase subunit HisF: hisF (SPO1156); imidazole glycerol-phosphate synthase subunit HisH: hisH (SPO1162).
(6) D-erythro-1-(Imidazol-4-yl)glycerol 3-phosphate <=> 3-(Imidazol-4-yl)-2-oxopropyl phosphate. D-erythro-1-(Imidazol-4-yl)glycerol 3-phosphate <=> 3-(Imidazol-4-yl)-2-oxopropyl phosphate + H2O (R03457, EC 4.2.1.19). Catalysed by imidazoleglycerol-phosphate dehydratase: hisB (SPO1163).
(7) 3-(Imidazol-4-yl)-2-oxopropyl phosphate <=> L-Histidinol phosphate. L-Histidinol phosphate + 2-Oxoglutarate <=> 3-(Imidazol-4-yl)-2-oxopropyl phosphate + L-Glutamate (R03243, EC 2.6.1.9). Catalysed by histidinol-phosphate aminotransferase: SPO1468, SPO1697, SPO3027, hisC (SPO3177).
(8) L-Histidinol phosphate <=> L-Histidinol. Reaction R03013. No gene is listed for this step.
(9) L-Histidinol <=> L-Histidinal. L-Histidinol + NAD+ <=> L-Histidinal + NADH + H+ (R03012, EC 1.1.1.23). Catalysed by histidinol dehydrogenase: hisD-2 (SPOA0202).
(10) L-Histidinal <=> L-Histidine. L-Histidinal + H2O + NAD+ <=> L-Histidine + NADH + H+ (R01163, EC 1.1.1.23). Catalysed by histidinol dehydrogenase: hisD-2.

[Reaction sequence 57]
(1) Glycine <=> L-Serine. Reaction R00945 (glyA-1, glyA-2, glyA-3), as in step 1 of reaction sequence 27.
(2) L-Serine <=> Hydroxypyruvate. L-Serine + Glyoxylate <=> Hydroxypyruvate + Glycine (R00588, EC 2.6.1.45). Catalysed by alanine-glyoxylate transaminase / serine-glyoxylate transaminase / serine-pyruvate transaminase: SPO3029, SPOA0144.
(3) Hydroxypyruvate <=> D-Glycerate. D-Glycerate + NAD+ <=> Hydroxypyruvate + NADH + H+ (R01388, EC 1.1.1.26, 1.1.1.81). Catalysed by glyoxylate reductase: SPO0632; glyoxylate/hydroxypyruvate reductase: SPO0415.
(4) D-Glycerate <=> 2-Phospho-D-glycerate. D-Glycerate + ATP <=> 2-Phospho-D-glycerate + ADP (R08572, EC 2.7.1.165). Catalysed by glycerate 2-kinase: SPO1564, SPO2993.
(5) 2-Phospho-D-glycerate <=> Phosphoenolpyruvate. Reaction R00658 (eno), as in step 2 of reaction sequence 11.

This pathway is Metabolic pathways - Ruegeria pomeroyi.
KEGG pathway sil01100
